One subsystem of EMBL GEMs Bacillus flexus KLBMP 4941, a genome-scale metabolic model of Bacillus flexus KLBMP 4941: 6 reactions and 7 genes.
The model file names no subsystems; reactions are grouped by the subsystem or pathway that their identifiers have in BiGG, VMH, KEGG or MetaCyc, so a group may be only a fragment of its pathway.

reaction | equation | compartment | EC | gene rule | PMID
Histidinol-phosphatase | H2O + L-Histidinol phosphate -> L-Histidinol + Phosphate | cytosol | 3.1.3.15 | WP_025909467.1 or LZP85_RS06090 [WP_076513218_1] | -
Histidinol dehydrogenase | H2O + L-Histidinol + 2 NAD+ -> 3 H+ + L-Histidine + 2 NADH | cytosol | 1.1.1.23 | WP_078989109.1 | -
1-(5-phosphoribosyl)-5-[(5-phosphoribosylamino)methylideneamino)imidazole-4-carboxamide isomerase | 1-(5-Phosphoribosyl)-5-[(5-phosphoribosylamino)methylideneamino]imidazole-4-carboxamide <-> 5-[(5-phospho-1-deoxyribulos-1-ylamino)methylideneamino]-1-(5-phosphoribosyl)imidazole-4-carboxamide | cytosol | 5.3.1.16 | hisA [WP_025907434_1] | -
Phosphoribosylpyrophosphate synthetase | ATP + Alpha-D-Ribose 5-phosphate <-> AMP + H+ + 5-Phospho-alpha-D-ribose 1-diphosphate | cytosol | 2.7.6.1 | LZP85_RS19595 [WP_025909826_1] | -
ATP phosphoribosyltransferase | ATP + 5-Phospho-alpha-D-ribose 1-diphosphate -> Diphosphate + 1-(5-Phosphoribosyl)-ATP | cytosol | 2.4.2.17 | WP_025907426.1 | -
Phosphoribosyl-ATP pyrophosphatase | H2O + 1-(5-Phosphoribosyl)-ATP -> H+ + Diphosphate + 1-(5-Phosphoribosyl)-AMP | cytosol | 3.6.1.31 | hisIE [WP_025907439_1] | -

Genes: WP_025907426.1, WP_078989109.1, WP_025909467.1, LZP85_RS06090, hisIE, hisA, LZP85_RS19595

Subsystem: Histidine metabolism